Pathway: Valine, leucine and isoleucine degradation - Burkholderia gladioli BSR3
KEGG pathway bgd00280
Organism: Burkholderia gladioli BSR3 (Prokaryotes > Bacteria > Betaproteobacteria > Burkholderia)
Genes are placed on KEGG's reference pathway by orthology. The organism may not use every step.
Only part of this genome's gene assignments is listed here.
Class: Metabolism > Amino acid metabolism

## Leucine degradation, leucine => acetoacetate + acetyl-CoA (module M00036, complete in this genome)
1. L-Leucine <=> 4-Methyl-2-oxopentanoate. L-Leucine + 2-Oxoglutarate <=> 4-Methyl-2-oxopentanoate + L-Glutamate (R01090, EC 2.6.1.42). Catalysed by branched-chain amino acid aminotransferase: bgla_2g03140, bgla_2g04840.
2. 4-Methyl-2-oxopentanoate + Enzyme N6-(lipoyl)lysine => [Dihydrolipoyllysine-residue (2-methylpropanoyl)transferase] S-(3-methylbutanoyl)dihydrolipoyllysine. 4-Methyl-2-oxopentanoate + Thiamin diphosphate <=> 3-Methyl-1-hydroxybutyl-ThPP + CO2 (R07601, EC 1.2.4.4). Catalysed by 2-oxoisovalerate dehydrogenase E1 component subunit alpha: bgla_2g03040; 2-oxoisovalerate dehydrogenase E1 component subunit beta: bgla_2g03050. Then: 3-Methyl-1-hydroxybutyl-ThPP + Enzyme N6-(lipoyl)lysine <=> [Dihydrolipoyllysine-residue (2-methylpropanoyl)transferase] S-(3-methylbutanoyl)dihydrolipoyllysine + Thiamin diphosphate (R07602, EC 1.2.4.4). Catalysed by 2-oxoisovalerate dehydrogenase E1 component subunit alpha: bgla_2g03040; 2-oxoisovalerate dehydrogenase E1 component subunit beta: bgla_2g03050.
3. [Dihydrolipoyllysine-residue (2-methylpropanoyl)transferase] S-(3-methylbutanoyl)dihydrolipoyllysine => 3-Methylbutanoyl-CoA + Enzyme N6-(dihydrolipoyl)lysine. 3-Methylbutanoyl-CoA + Enzyme N6-(dihydrolipoyl)lysine <=> CoA + [Dihydrolipoyllysine-residue (2-methylpropanoyl)transferase] S-(3-methylbutanoyl)dihydrolipoyllysine (R04097, EC 2.3.1.168). Catalysed by 2-oxoisovalerate dehydrogenase E2 component (dihydrolipoyl transacylase): bgla_2g03060.
4. Enzyme N6-(dihydrolipoyl)lysine => Enzyme N6-(lipoyl)lysine. Enzyme N6-(dihydrolipoyl)lysine + NAD+ <=> Enzyme N6-(lipoyl)lysine + NADH + H+ (R07618, EC 1.8.1.4). Catalysed by dihydrolipoyl dehydrogenase: bgla_1g18080, bgla_1g28040, bgla_2g03070.
5. From the product of step 3: 3-Methylbutanoyl-CoA => 3-Methylcrotonyl-CoA. 3-Methylbutanoyl-CoA + FAD <=> 3-Methylcrotonyl-CoA + FADH2 (R04095, EC 1.3.8.7). Catalysed by acyl-CoA dehydrogenase: bgla_2g22060.
6. 3-Methylcrotonyl-CoA => 3-Methylglutaconyl-CoA. ATP + 3-Methylcrotonyl-CoA + HCO3- <=> ADP + Orthophosphate + 3-Methylglutaconyl-CoA (R04138, EC 6.4.1.4). Catalysed by 3-methylcrotonyl-CoA carboxylase alpha subunit: bgla_2g15420.
7. 3-Methylglutaconyl-CoA <=> (S)-3-Hydroxy-3-methylglutaryl-CoA. (S)-3-Hydroxy-3-methylglutaryl-CoA <=> 3-Methylglutaconyl-CoA + H2O (R02085, EC 4.2.1.18). Catalysed by methylglutaconyl-CoA hydratase: bgla_2g15410.
8. (S)-3-Hydroxy-3-methylglutaryl-CoA => Acetoacetate. (S)-3-Hydroxy-3-methylglutaryl-CoA <=> Acetyl-CoA + Acetoacetate (R01360, EC 4.1.3.4). Catalysed by hydroxymethylglutaryl-CoA lyase: bgla_1g12540, bgla_2g11150.

## Further reactions
3-Methyl-2-oxobutanoic acid + Thiamin diphosphate => 2-Methyl-1-hydroxypropyl-ThPP. 3-Methyl-2-oxobutanoic acid + Thiamin diphosphate <=> 2-Methyl-1-hydroxypropyl-ThPP + CO2 (R07599, EC 1.2.4.4). Catalysed by 2-oxoisovalerate dehydrogenase E1 component subunit alpha: bgla_2g03040; 2-oxoisovalerate dehydrogenase E1 component subunit beta: bgla_2g03050.
2-Methyl-1-hydroxypropyl-ThPP + Enzyme N6-(lipoyl)lysine <=> [Dihydrolipoyllysine-residue (2-methylpropanoyl)transferase] S-(2-methylpropanoyl)dihydrolipoyllysine + Thiamin diphosphate (R07600, EC 1.2.4.4). Catalysed by 2-oxoisovalerate dehydrogenase E1 component subunit alpha: bgla_2g03040; 2-oxoisovalerate dehydrogenase E1 component subunit beta: bgla_2g03050.
(S)-3-Methyl-2-oxopentanoic acid + Thiamin diphosphate => 2-Methyl-1-hydroxybutyl-ThPP. (S)-3-Methyl-2-oxopentanoic acid + Thiamin diphosphate <=> 2-Methyl-1-hydroxybutyl-ThPP + CO2 (R07603, EC 1.2.4.4). Catalysed by 2-oxoisovalerate dehydrogenase E1 component subunit alpha: bgla_2g03040; 2-oxoisovalerate dehydrogenase E1 component subunit beta: bgla_2g03050.
Enzyme N6-(lipoyl)lysine + 2-Methyl-1-hydroxybutyl-ThPP => [Dihydrolipoyllysine-residue (2-methylpropanoyl)transferase] S-(2-methylbutanoyl)dihydrolipoyllysine + Thiamin diphosphate. 2-Methyl-1-hydroxybutyl-ThPP + Enzyme N6-(lipoyl)lysine <=> [Dihydrolipoyllysine-residue (2-methylpropanoyl)transferase] S-(2-methylbutanoyl)dihydrolipoyllysine + Thiamin diphosphate (R07604, EC 1.2.4.4). Catalysed by 2-oxoisovalerate dehydrogenase E1 component subunit alpha: bgla_2g03040; 2-oxoisovalerate dehydrogenase E1 component subunit beta: bgla_2g03050.
[Dihydrolipoyllysine-residue (2-methylpropanoyl)transferase] S-(2-methylbutanoyl)dihydrolipoyllysine => (S)-2-Methylbutanoyl-CoA + Enzyme N6-(dihydrolipoyl)lysine. (S)-2-Methylbutanoyl-CoA + Enzyme N6-(dihydrolipoyl)lysine <=> CoA + [Dihydrolipoyllysine-residue (2-methylpropanoyl)transferase] S-(2-methylbutanoyl)dihydrolipoyllysine (R03174, EC 2.3.1.168). Catalysed by 2-oxoisovalerate dehydrogenase E2 component (dihydrolipoyl transacylase): bgla_2g03060.
(S)-2-Methylbutanoyl-CoA => 2-Methylbut-2-enoyl-CoA. (S)-2-Methylbutanoyl-CoA + Acceptor <=> 2-Methylbut-2-enoyl-CoA + Reduced acceptor (R03172, EC 1.3.8.7). Catalysed by acyl-CoA dehydrogenase: bgla_2g22060.
2-Methylbut-2-enoyl-CoA => (2S,3S)-3-Hydroxy-2-methylbutanoyl-CoA. (2S,3S)-3-Hydroxy-2-methylbutanoyl-CoA <=> 2-Methylbut-2-enoyl-CoA + H2O (R04204, EC 4.2.1.17). Catalysed by enoyl-CoA hydratase: bgla_1g04850, bgla_2g20890.
Acetyl-CoA <=> Acetoacetyl-CoA. 2 Acetyl-CoA <=> CoA + Acetoacetyl-CoA (R00238, EC 2.3.1.9). Catalysed by acetyl-CoA C-acetyltransferase: bgla_1g20100, bgla_1g22610, bgla_1g22670, bgla_1g23710, bgla_1g36190, bgla_1g36950.
[Dihydrolipoyllysine-residue (2-methylpropanoyl)transferase] S-(2-methylpropanoyl)dihydrolipoyllysine => 2-Methylpropanoyl-CoA + Enzyme N6-(dihydrolipoyl)lysine. 2-Methylpropanoyl-CoA + Enzyme N6-(dihydrolipoyl)lysine <=> CoA + [Dihydrolipoyllysine-residue (2-methylpropanoyl)transferase] S-(2-methylpropanoyl)dihydrolipoyllysine (R02662, EC 2.3.1.168). Catalysed by 2-oxoisovalerate dehydrogenase E2 component (dihydrolipoyl transacylase): bgla_2g03060.
2-Methylpropanoyl-CoA => 2-Methylprop-2-enoyl-CoA. 2-Methylpropanoyl-CoA + Acceptor <=> 2-Methylprop-2-enoyl-CoA + Reduced acceptor (R02661, EC 1.3.8.7). Catalysed by acyl-CoA dehydrogenase: bgla_2g22060.
2-Methylprop-2-enoyl-CoA => (S)-3-Hydroxyisobutyryl-CoA. 2-Methylprop-2-enoyl-CoA + H2O <=> (S)-3-Hydroxyisobutyryl-CoA (R04224, EC 4.2.1.17). Catalysed by enoyl-CoA hydratase: bgla_1g04850, bgla_2g20890.
(S)-Methylmalonate semialdehyde => Methylmalonate. (S)-Methylmalonate semialdehyde + NAD+ + H2O <=> Methylmalonate + NADH + H+ (R03869, EC 1.2.1.3). Catalysed by aldehyde dehydrogenase (NAD+): bgla_2g10090.
3-Methylcrotonyl-CoA <=> 3-Hydroxyisovaleryl-CoA. 3-Hydroxyisovaleryl-CoA <=> 3-Methylcrotonyl-CoA + H2O (R04137, EC 4.2.1.17). Catalysed by enoyl-CoA hydratase: bgla_1g04850, bgla_2g20890.
Acetoacetate <=> Acetoacetyl-CoA. Succinyl-CoA + Acetoacetate <=> Succinate + Acetoacetyl-CoA (R00410, EC 2.8.3.5). Catalysed by 3-oxoacid CoA-transferase subunit A: bgla_1g17680.
L-Valine <=> 3-Methyl-2-oxobutanoic acid. L-Valine + 2-Oxoglutarate <=> 3-Methyl-2-oxobutanoic acid + L-Glutamate (R01214, EC 2.6.1.42). Catalysed by branched-chain amino acid aminotransferase: bgla_2g03140, bgla_2g04840.
2-Methyl-3-oxopropanoate => Propanoyl-CoA. 2-Methyl-3-oxopropanoate + CoA + NAD+ <=> Propanoyl-CoA + CO2 + NADH + H+ (R00922, EC 1.2.1.27). Catalysed by malonate-semialdehyde dehydrogenase (acetylating) / methylmalonate-semialdehyde dehydrogenase: bgla_1g12490, bgla_1g13860, bgla_2g08950.
L-Isoleucine <=> (S)-3-Methyl-2-oxopentanoic acid. L-Isoleucine + 2-Oxoglutarate <=> (S)-3-Methyl-2-oxopentanoic acid + L-Glutamate (R02199, EC 2.6.1.42). Catalysed by branched-chain amino acid aminotransferase: bgla_2g03140, bgla_2g04840.
L-3-Aminoisobutanoate <=> (S)-Methylmalonate semialdehyde. L-Alanine + (S)-Methylmalonate semialdehyde <=> Pyruvate + L-3-Aminoisobutanoate (R04187, EC 2.6.1.18). Catalysed by beta-alanine--pyruvate transaminase: bgla_2g13590.

## Modules complete in this genome
Leucine degradation, leucine => acetoacetate + acetyl-CoA (M00036)
